1262954.0 (lanl/friendlyNets): Reactions with no subsystem (part 2 of 2)
Organism: Ruminococcus sp. CAG:330
205 reactions and 179 genes.

reaction | equation | compartment | EC | gene rule | PMID
D-glucose-6-phosphate aldose-ketose-isomerase | D-glucose-6-phosphate ⇌ D-fructose-6-phosphate | cytosol | 5.3.1.9 | CDE13532.1 | -
Amylomaltase (maltohexaose) | Maltose + Maltohexaose ⇌ Maltoheptaose + D-Glucose | cytosol | 2.4.1.25 | CDE11881.1 | -
Methyltransferase | Tetrahydropteroyltri-L-glutamate + S-Adenosyl-L-methionine → 5-Methyltetrahydropteroyltri-L-glutamate + S-Adenosyl-homocysteine + H+ | cytosol | 2.1.1.- | CDE12601.1 | -
Cobalt-precorrin-2 C(20)-methyltransferase | S-Adenosyl-L-methionine + 2 H+ + Cobalt-precorrin 2 ⇌ S-Adenosyl-homocysteine + Cobalt-precorrin 3 | cytosol | 2.1.1.151 | CDE12347.1 | -
CDP-diacylglycerol synthetase (n-C14:1) | 1,2-ditetradec-7-enoyl-sn-glycerol 3-phosphate + CTP → CDP-1,2-ditetradec-7-enoylglycerol + PPi + H+ | cytosol | 2.7.7.41 | CDE13348.1 | -
O3-acetyl-L-serine:thiosulfate 2-amino-2-carboxyethyltransferase (reducing, L-cysteine-forming) | H2S2O3 + O-Acetyl-L-serine + trdrd → Sulfite + Acetate + H+ + L-Cysteine + trdox | cytosol | 2.5.1.47, 2.5.1.49 | CDE12029.1 or CDE13490.1 | -
7-methyl-3-hydroxy-octanoyl-ACP hydro-lyase | 7-methyl-3-hydroxy-octanoyl-ACP ⇌ 7-methyl-trans-oct-2-enoyl-ACP + H2O | cytosol | 4.2.1.0 | CDE12469.1 | -
NAD kinase (dTTP) | TTP + NAD → dTDP + NADP + H+ | cytosol | 2.7.1.23 | CDE12533.1 | -
methionyl aminopeptidase | gly-pro-L + H2O → Glycine + L-Proline | cytosol | - | CDE12612.1 or CDE11779.1 | -
FACOAL150(anteiso) | fa4 + ATP + CoA → fa4coa + PPi + AMP | cytosol | 6.2.1.3 | CDE12860.1 or CDE12859.1 or CDE11799.1 | -
isotetradecanoyl-phosphatidate cytidylyltransferase | 1,2-diisotetradecanoyl-sn-glycerol 3-phosphate + CTP → CDP-1,2-diisotetradecanoylglycerol + PPi + H+ | cytosol | 2.7.7.41 | CDE13348.1 | -
lactate oxidation | L-Lactate + Ubiquinone-8 → Ubiquinol-8 + Pyruvate | cytosol | 1.1.2.3 | CDE11437.1 | -
UTP:pyruvate 2-O-phosphotransferase | UTP + Pyruvate → UDP + Phosphoenolpyruvate + H+ | cytosol | 2.7.1.40 | CDE12780.1 | -
CTP:pyruvate 2-O-phosphotransferase | Pyruvate + CTP → Phosphoenolpyruvate + H+ + CDP | cytosol | 2.7.1.40 | CDE12780.1 | -
2-Acetolactate pyruvate-lyase (carboxylating) | Pyruvate + 2-Hydroxyethyl-ThPP → TPP + ALCTT | cytosol | 2.2.1.6 | - | -
(S)-2-Aceto-2-hydroxybutanoate pyruvate-lyase (carboxylating) | 2-Oxobutyrate + 2-Hydroxyethyl-ThPP ⇌ TPP + 2-Aceto-2-hydroxybutanoate | cytosol | 2.2.1.6 | CDE12267.1 and CDE12266.1 | -
pyruvate carboxylase | H2O + ATP + CO2 + Pyruvate → ADP + Phosphate + Oxaloacetate + 2 H+ | cytosol | - | - | -
Undecaprenyl-diphospho-N-acetylmuramoyl-(N-acetylglucosamine)- | Undecaprenyl-diphospho-N-acetylmuramoyl-(N-acetylglucosamine)-L-alanyl-D-glutamyl-L-lysyl-D-alanyl-D-alanine + ATP + NH3 → Undecaprenyl-diphospho-N-acetylmuramoyl-(N-acetylglucosamine)-L-alanyl-D-glutaminyl-L-lysyl-D-alanyl-D-alanine + ADP + Phosphate + H+ | cytosol | 6.3.1.2 | CDE11724.1 | -
guanylate kinase (GMP:dATP) | H+ + dATP + GMP ⇌ GDP + dADP | cytosol | - | CDE13164.1 | -
6-methyl-3-hydroxy-octanoyl-ACP hydro-lyase | 6-methyl-3-hydroxy-octanoyl-ACP ⇌ 6-methyl-trans-oct-2-enoyl-ACP + H2O | cytosol | 4.2.1.0 | CDE12469.1 | -
RNA transcription | → RNA transcription | cytosol | - | (CDE13733.1 or CDE13734.1) and CDE11938.1 and CDE11759.1 and (CDE12871.1 or CDE12870.1) and CDE12605.1 and (CDE13733.1 or CDE13734.1) and CDE11311.1 | -
murein D,D-carboxypeptidase (murein5p4p) (periplasm) | two linked disacharide pentapeptide and tetrapeptide murein units (uncrosslinked, middle of chain) + H2O ⇌ D-Alanine + two linked disacharide tetrapeptide murein units (uncrosslinked, middle of chain) | cytosol | 3.4.16.4 | CDE13533.1 or CDE12233.1 or CDE13090.1 or CDE13429.1 or CDE11702.1 or CDE13171.1 or CDE12359.1 or CDE13172.1 or CDE11296.1 | -
UDP-N-acetylmuramoyl-L-alanyl-D-gamma-glutamyl-meso-2,6-diaminopimelate-D-alanine L,D-carboxypeptidase | UDP-N-acetylmuramoyl-L-alanyl-D-gamma-glutamyl-meso-2,6-diaminopimelate-D-alanine + H2O ⇌ UDP-N-acetylmuramoyl-L-alanyl-D-gamma-glutamyl-meso-2-6-diaminopimelate + D-Alanine | cytosol | - | CDE12506.1 | -
murein D,D-carboxypeptidase (murein5px4p) (periplasm) | two disacharide linked murein units, pentapeptide crosslinked tetrapeptide (A2pm->D-ala) (middle of chain) + H2O ⇌ D-Alanine + two disacharide linked murein units, tetrapeptide corsslinked tetrapeptide (A2pm->D-ala) (middle of chain) | cytosol | 3.4.16.4 | CDE13533.1 or CDE12233.1 or CDE13090.1 or CDE13429.1 or CDE11702.1 or CDE13171.1 or CDE12359.1 or CDE13172.1 or CDE11296.1 | -
D-alanine-poly(phosphoribitol) ligase | 45 ATP + 45 D-Alanine + Prenol-45n teichoic acid → 45 PPi + 45 AMP + 90 H+ + Prenol-45n teichoic acid-alanine substituted | cytosol | 6.1.1.13 | - | -
stearoyl-lipoteichoic acid synthesis (n=24), unlinked, D-alanine substituted | 24 ATP + 24 D-Alanine + Stearoyllipoteichoic acid (n=24), linked, unsubstituted → 24 PPi + 24 AMP + 48 H+ + Stearoyllipoteichoic acid (n=24), linked, D-alanine substituted | cytosol | - | - | -
murein D,D-endopeptidase (murein4px4p) (periplasm) | two disacharide linked murein units, tetrapeptide corsslinked tetrapeptide (A2pm->D-ala) (middle of chain) + H2O ⇌ two linked disacharide tetrapeptide murein units (uncrosslinked, middle of chain) | cytosol | - | CDE13533.1 or CDE12233.1 or CDE13090.1 or CDE13429.1 or CDE11702.1 or CDE13171.1 or CDE12359.1 or CDE13172.1 or CDE11296.1 | -
3-hydroxyacyl-[acyl-carrier-protein] dehydratase (n-C18:1) | (R)-3-hydroxy-cis-vacc-11-enoyl-[acyl-carrier protein] ⇌ trans-3-cis-11-vacceoyl-[acyl-carrier protein] + H2O | cytosol | 4.2.1.61 | CDE12469.1 | -
CDP-diacylglycerol synthetase (n-C12:0) | 1,2-didodecanoyl-sn-glycerol 3-phosphate + CTP → CDP-1,2-didodecanoylglycerol + PPi + H+ | cytosol | 2.7.7.41 | CDE13348.1 | -
aldehyde dehydrogenase (aminoacetaldehyde, NAD) | Aminoacetaldehyde + H2O + NAD → NADH + Glycine + 2 H+ | cytosol | - | CDE13618.1 | -
aminopeptidase | Ala-Leu + H2O → L-Leucine + L-Alanine | cytosol | 3.4.13.18 | CDE12612.1 or CDE11779.1 | -
myristoyl-lipoteichoic acid synthesis (n=24), linked, glucose substituted | Myristoyllipoteichoic acid (n=24), linked, unsubstituted + 24 UDP-glucose ⇌ Myristoyllipoteichoic acid (n=24), linked, glucose substituted + 24 UDP | cytosol | 2.4.1.52 | CDE12573.1 | -
FACOAL170(anteiso) | fa12 + ATP + CoA → fa12coa + PPi + AMP | cytosol | 6.2.1.3 | CDE12860.1 or CDE12859.1 or CDE11799.1 | -
Protein biosynthesis | → Protein biosynthesis | cytosol | - | CDE11913.1 or (CDE11890.1 and CDE13541.1 and CDE12161.1 and CDE12561.1 and CDE13326.1 and CDE11910.1 and CDE12631.1 and CDE11641.1 and CDE12616.1 and CDE12618.1 and CDE13341.1 and CDE11776.1 and CDE12621.1 and CDE11752.1 and CDE13109.1 and CDE12608.1 and CDE11244.1 and CDE11889.1 and CDE12627.1 and CDE13529.1 and CDE11751.1 and CDE12630.1 and CDE12635.1 and (CDE12737.1 or CDE13370.1) and CDE11242.1 and CDE12634.1 and CDE12825.1 and CDE13653.1 and CDE11810.1 and CDE12624.1 and (CDE12736.1 or CDE13371.1) and CDE12908.1 and CDE12649.1 and CDE12632.1 and CDE12622.1 and CDE12615.1 and CDE13572.1 and CDE12633.1 and CDE11775.1 and CDE11916.1 and CDE11269.1 and CDE12628.1 and CDE13160.1 and CDE12041.1 and CDE12625.1 and CDE12915.1 and CDE11912.1 and CDE12619.1 and CDE12620.1 and CDE12563.1 and CDE12609.1 and CDE12657.1 and CDE11922.1 and CDE12326.1 and CDE12617.1 and CDE12604.1 and CDE12606.1 and CDE11320.1 and CDE12865.1 and CDE11708.1 and CDE12655.1 and CDE11921.1 and CDE12607.1 and CDE12629.1 and CDE13133.1 and CDE12626.1 and CDE11643.1 and CDE12623.1) or CDE11909.1 or CDE12906.1 | -
fumarate reductase | 2-Demethylmenaquinol 8 + Fumarate ⇌ 2-Demethylmenaquinone 8 + Succinate | cytosol | 1.3.99.1 | CDE13036.1 | -
fumarate reductase | Menaquinol 8 + Fumarate ⇌ Menaquinone 8 + Succinate | cytosol | 1.3.99.1 | CDE13036.1 | -
L-Lactate dehydrogenase (menaquinone) | L-Lactate + Menaquinone 8 → Pyruvate + Menaquinol 8 | cytosol | 1.1.2.3 | CDE11437.1 | -
S-adenosylmethione:2-demethylmenaquinone methyltransferase | S-Adenosyl-L-methionine + 2-Demethylmenaquinone 8 → S-Adenosyl-homocysteine + H+ + Menaquinone 8 | cytosol | - | - | -
polyphosphate kinase | ATP + Phosphate ⇌ ADP + PPi | cytosol | 2.7.4.1 | CDE12516.1 | -
dTDP-6-deoxy-L-mannose:NADP+ 4-oxidoreductase | GDP-L-rhamnose + NADP ⇌ GDP-4-oxo-L-rhamnose + NADPH + H+ | cytosol | 1.1.1.133 | CDE11681.1 | -
aldehyde dehydrogenase (glyoxylate, NAD) | Glyoxalate + H2O + NAD ⇌ Oxalate + NADH + 2 H+ | cytosol | - | CDE13618.1 | -
CDP-diacylglycerol synthetase (n-C16:1) | 1,2-dihexadec-9-enoyl-sn-glycerol 3-phosphate + CTP → CDP-1,2-dihexadec-9-enoylglycerol + PPi + H+ | cytosol | 2.7.7.41 | CDE13348.1 | -
anteisopentadecanoyl-phosphatidate cytidylyltransferase | 1,2-dianteisopentadecanoyl-sn-glycerol 3-phosphate + CTP → PPi + H+ + CDP-1,2-dianteisopentadecanoylglycerol | cytosol | 2.7.7.41 | CDE13348.1 | -
N-Acetyl-D-glucosamine(anhydrous)N-Acetylmuramyl-tripeptide amidase | N-Acetyl-D-glucosamine(anhydrous)N-Acetylmuramyl-tripeptide + H2O ⇌ L-alanine-D-glutamate-meso-2,6-diaminoheptanedioate + N-Acetyl-D-glucosamine(anhydrous)N-Acetylmuramic acid | cytosol | - | CDE13101.1 or CDE13637.1 or CDE12375.1 | -
anhydrous-N-Acetylmuramyl-tripeptide amidase | 1,6-anhydrous-N-Acetylmuramyl-tripeptide + H2O ⇌ 1,6-anhydrous-N-Acetylmuramate + L-alanine-D-glutamate-meso-2,6-diaminoheptanedioate | cytosol | - | CDE13101.1 or CDE13637.1 or CDE12375.1 | -
anhydrous-N-Acetylmuramyl-tetrapeptide amidase | 1,6-anhydrous-N-Acetylmuramyl-tetrapeptide + H2O ⇌ L-alanine-D-glutamate-meso-2,6-diaminoheptanedioate-D-alanine + 1,6-anhydrous-N-Acetylmuramate | cytosol | - | CDE13101.1 or CDE13637.1 or CDE12375.1 | -
N-Acetyl-D-glucosamine(anhydrous)N-Acetylmuramyl-tetrapeptide amidase | N-Acetyl-D-glucosamine(anhydrous)N-Acetylmuramyl-tetrapeptide + H2O ⇌ L-alanine-D-glutamate-meso-2,6-diaminoheptanedioate-D-alanine + N-Acetyl-D-glucosamine(anhydrous)N-Acetylmuramic acid | cytosol | - | CDE13101.1 or CDE13637.1 or CDE12375.1 | -
Lysophospholipase L2 (2-acylglycerophosphoglycerol, n-C14:1) | 2-Acyl-sn-glycero-3-phosphoglycerol tetradec-7-enoyl + H2O → H+ + Glycerophosphoglycerol + tetradecenoate | cytosol | 3.1.1.5 | CDE13255.1 | -
1-Deoxy-D-xylulose kinase | 1-Deoxy-D-xylulose + ATP → ADP + H+ + 1-deoxy-D-xylulose5-phosphate | cytosol | 2.7.1.- | CDE12512.1 | -
1-octadec-7-enoyl-sn-glycerol 3-phosphate O-acyltransferase (n-C18:1) | Octadecenoyl-ACP + H+ + 1-octadec-11-enoyl-sn-glycerol 3-phosphate → 1,2-dioctadec-11-enoyl-sn-glycerol 3-phosphate + ACP | cytosol | 2.3.1.51 | CDE12682.1 | -
CDP-diacylglycerol synthetase (n-C18:1) | CTP + 1,2-dioctadec-11-enoyl-sn-glycerol 3-phosphate → PPi + H+ + CDP-1,2-dioctadec-11-enoylglycerol | cytosol | 2.7.7.41 | CDE13348.1 | -
13-methyl-3-hydroxy-tetra-decanoyl-ACP hydro-lyase | 13-methyl-3-hydroxy-tetra-decanoyl-ACP ⇌ 13-methyl-trans-tetra-dec-2-enoyl-ACP + H2O | cytosol | 4.2.1.0 | CDE12469.1 | -
anteisoheptadecanoyl-phosphatidate cytidylyltransferase | 1,2-dianteisoheptadecanoyl-sn-glycerol 3-phosphate + CTP → CDP-1,2-dianteisoheptadecanoylglycerol + PPi + H+ | cytosol | 2.7.7.41 | CDE13348.1 | -
3-hydroxyacyl-[acyl-carrier-protein] dehydratase (n-C18:0) | R-3-Hydroxyoctadecanoyl-acyl-carrierprotein- ⇌ trans-octadec-2-enoyl-[acyl-carrier protein] + H2O | cytosol | 4.2.1.61 | CDE12469.1 | -
3-Oxooctodecanoyl-ACP:malonyl-[acyl-carrier-protein] C-acyltransferase (decarboxylating) | hexadecanoyl-acp + Malonyl-acyl-carrierprotein- → CO2 + ACP + 3-Oxooctodecanoyl-ACP | cytosol | 2.3.1.0 | CDE12471.1 | -
3-Hydroxyoctodecanoyl-ACP:NADP+ oxidoreductase | 3-Oxooctodecanoyl-ACP + NADPH + H+ ⇌ 3-Hydroxyoctodecanoyl-ACP + NADP | cytosol | 1.1.1.0 | CDE12472.1 | -
trans-Octodec-2-enoyl-ACP hydro-lyase | 3-Hydroxyoctodecanoyl-ACP ⇌ trans-Octodec-2-enoyl-ACP + H2O | cytosol | 4.2.1.0 | CDE12469.1 | -
9-methyl-3-hydroxy-decanoyl-ACP hydro-lyase | 9-methyl-3-hydroxy-decanoyl-ACP ⇌ 9-methyl-trans-dec-2-enoyl-ACP + H2O | cytosol | 4.2.1.0 | CDE12469.1 | -
Lysophospholipase L2 (2-acylglycerophosphoethanolamine, n-C14:1) | 2-Acyl-sn-glycero-3-phosphoethanolamine tetradec-7-enoyl + H2O → H+ + Glycerophosphoethanolamine + tetradecenoate | cytosol | 3.1.1.5 | CDE13255.1 | -
FACOAL140(ISO) | fa1 + ATP + CoA → fa1coa + PPi + AMP | cytosol | 6.2.1.3 | CDE12860.1 or CDE12859.1 or CDE11799.1 | -
isotetradecanoyl-lipoteichoic acid synthesis (n=24), linked, glucose substituted | Isotetradecanoyllipoteichoic acid (n=24), linked, unsubstituted + 24 UDP-glucose ⇌ Isotetradecanoyllipoteichoic acid (n=24), linked, glucose substituted + 24 UDP | cytosol | 2.4.1.52 | CDE12573.1 | -
CDP-diacylglycerol synthetase (n-C16:0) | 1,2-dihexadecanoyl-sn-glycerol 3-phosphate + CTP → PPi + H+ + CDP-1,2-dihexadecanoylglycerol | cytosol | 2.7.7.41 | CDE13348.1 | -
PPTT | Isopentenyldiphosphate + pendp → PPi + H+ + all-trans-Hexaprenyl diphosphate | cytosol | 2.5.1.-, 2.5.1.33 | CDE13040.1 | -
trans-hexaprenyltranstransferase | Isopentenyldiphosphate + all-trans-Hexaprenyl diphosphate → all-trans-Heptaprenyl diphosphate + PPi + H+ | cytosol | 2.5.1.-, 2.5.1.30 | CDE13040.1 | -
rxn12008 | Isopentenyldiphosphate + all-trans-Heptaprenyl diphosphate → Farnesylfarnesylgeraniol + PPi + H+ | cytosol | 2.5.1.- | - | -
FACOAL170(ISO) | fa11 + ATP + CoA → fa11coa + PPi + AMP | cytosol | 6.2.1.3 | CDE12860.1 or CDE12859.1 or CDE11799.1 | -
Lysophospholipase L1 (2-acylglycerophosphoethanolamine, n-C18:0) (periplasm) | H2O + H+ + L-2-Lysophosphatidylethanolamine → Glycerophosphoethanolamine + ocdca | cytosol | 3.1.1.5 | CDE13255.1 | -
isohexadecanoyl-lipoteichoic acid synthesis (n=24), linked, glucose substituted | Isohexadecanoyllipoteichoic acid (n=24), linked, unsubstituted + 24 UDP-glucose ⇌ Isohexadecanoyllipoteichoic acid (n=24), linked, glucose substituted + 24 UDP | cytosol | 2.4.1.52 | CDE12573.1 | -
FACOAL150(ISO) | fa3 + ATP + CoA → fa3coa + PPi + AMP | cytosol | 6.2.1.3 | CDE12860.1 or CDE12859.1 or CDE11799.1 | -
isopentadecanoyl-phosphatidate cytidylyltransferase | 1,2-diisopentadecanoyl-sn-glycerol 3-phosphate + CTP → PPi + H+ + CDP-1,2-diisopentadecanoylglycerol | cytosol | 2.7.7.41 | CDE13348.1 | -
Lysophospholipase L2 (2-acylglycerophosphotidate, n-C14:1) | 2-tetradec-7-enoyl-sn-glycerol 3-phosphate + H2O → 2 H+ + Glycerol-3-phosphate + tetradecenoate | cytosol | 3.1.1.5 | CDE13255.1 | -
murein D,D-endopeptidase (murein4px4px4p) (periplasm) | three disacharide linked murein units (tetrapeptide crosslinked tetrapeptide (A2pm->D-ala) & tetrapeptide corsslinked tetrapeptide (A2pm->D-ala)) (middle of chain) + H2O ⇌ three disacharide linked murein units (tetrapeptide crosslinked tetrapeptide (A2pm->D-ala), one uncrosslinked tetrapaptide) (middle of chain) | cytosol | - | CDE13533.1 or CDE12233.1 or CDE13090.1 or CDE13429.1 or CDE11702.1 or CDE13171.1 or CDE12359.1 or CDE13172.1 or CDE11296.1 | -
3-(indol-3-yl)pyruvate:ferredoxin oxidoreductase (decarboxylating,CoA-indole-acetylating) | Indolepyruvate + Oxidizedferredoxin + CoA ⇌ S-2-(Indol-3-yl)acetyl-CoA + Reducedferredoxin + CO2 | cytosol | 1.2.7.8 | CDE13629.1 or CDE12857.1 or CDE13136.1 or CDE13135.1 or CDE12858.1 | -
Undecaprenyl-diphospho-N-acetylmuramoyl-(N-acetylglucosamine)- | ATP + NH3 + Undecaprenyl-diphospho-N-acetylmuramoyl--N-acetylglucosamine-L-ala-D-glu-meso-2-6-diaminopimeloyl-D-ala-D-ala → Undecaprenyl-diphospho-N-acetylmuramoyl-(N-acetylglucosamine)-L-alanyl-D-glutaminyl-meso-2,6-diaminopimeloyl-D-alanyl-D-alanine + ADP + Phosphate + H+ | cytosol | 6.3.1.2 | CDE11724.1 | -
Maltodextrin phosphorylase (maltohexaose) | Phosphate + Maltohexaose ⇌ Glucose-1-phosphate + Maltopentaose | cytosol | - | CDE12569.1 or CDE13437.1 | -
Maltodextrin phosphorylase (maltopentaose) | Maltopentaose + Phosphate ⇌ Glucose-1-phosphate + Maltotetraose | cytosol | - | CDE12569.1 or CDE13437.1 | -
1,4-alpha-glucan-branching enzyme | Phosphate + Glycogen ⇌ Glucose-1-phosphate + glycogen(n-1) | cytosol | - | CDE12569.1 or CDE13437.1 | -
glycogen synthase (ADPGlc) | glycogen(n-1) + ADPglucose ⇌ Glycogen + ADP | cytosol | 2.4.1.21 | CDE12411.1 or CDE13423.1 | -
3-hydroxyacyl-[acyl-carrier-protein] dehydratase (n-C14:1) | (R)-3-hydroxy-cis-myristol-7-eoyl-[acyl-carrier protein] ⇌ trans-3-cis-7-myristoleoyl-[acyl-carrier protein] + H2O | cytosol | 4.2.1.61 | CDE12469.1 | -
Acetamide amidohydrolase | Acetamide + H2O → NH3 + Acetate | cytosol | 3.5.1.4 | CDE12360.1 | -
4-amino-2-methyl-5-phosphomethylpyrimidine synthetase | H2O + NAD + AIR ⇌ NADH + 2 Formate + 4 H+ + 4-Amino-5-phosphomethyl-2-methylpyrimidine | cytosol | - | CDE13263.1 | -
isoheptadecanoyl-phosphatidate cytidylyltransferase | 1,2-diisoheptadecanoyl-sn-glycerol 3-phosphate + CTP → PPi + H+ + CDP-1,2-diisoheptadecanoylglycerol | cytosol | 2.7.7.41 | CDE13348.1 | -
polyphosphate kinase | ATP + PPi + H+ ⇌ ADP + Triphosphate | cytosol | 2.7.4.1 | CDE12516.1 | -
adenylate kinase (Inorganic triphosphate) | AMP + Triphosphate ⇌ ADP + PPi | cytosol | - | CDE12613.1 | -
rxn42230_c0 | Reduced-Flavoproteins + 2 Cbi(II) + 2 ATP ⇌ Oxidized-Flavoproteins + 3 H+ + 2 Triphosphate + 2 Adenosyl cobinamide | cytosol | 2.5.1.17 | CDE12354.1 | -
Nucleoside triphosphate pyrophosphorylase (dttp) | H2O + TTP → PPi + 2 H+ + dTMP | cytosol | 3.6.1.- | CDE12650.1 | -
rxn04132 | 5-Hydroxyisourate + H2O → CO2 + H+ + (R)-Allantoin | cytosol | - | - | -
rxn04133 | H2O + 5-Hydroxyisourate → Allantoin + CO2 + H+ | cytosol | - | - | -
RXN-13329 | NH3 + Glyoxalate → H2O + Iminoglycine | cytosol | - | - | -
O-Succinylbenzoyl-CoA 1,4-dihydroxy-2-naphthoate-lyase | Succinylbenzoyl-CoA → CoA + 1-4-Dihydroxy-2-naphthoate | cytosol | 4.1.3.36 | - | -
TECA4S | 30 UDP-N-acetyl-D-galactosamine + H2O + 30 UDP-glucose → 30 UDP + 30 H+ + 30 UMP + tcam | cytosol | - | - | -
stearoyl-UDP-glucosyltransferase (monoglucosyl) | 1,2-Diacyl-sn-glycerol dioctadecanoyl + UDP-glucose → Monoglucosyl-1,2 distearoylglycerol + UDP | cytosol | - | - | -
stearoyl-UDP-glucosyltransferase (diglucosyl) | UDP-glucose + Monoglucosyl-1,2 distearoylglycerol → UDP + Diglucosyl-1,2 distearoylglycerol | cytosol | - | - | -
stearoyl-lipoteichoic acid synthesis (n=24), linked, unsubstituted | 24 CDPglycerol + Diglucosyl-1,2 distearoylglycerol → 24 CMP + 24 H+ + Stearoyllipoteichoic acid (n=24), linked, unsubstituted | cytosol | 2.7.8.12 | - | -
stearoyl-lipoteichoic acid synthesis (n=24), linked, glucose substituted | Stearoyllipoteichoic acid (n=24), linked, unsubstituted + 24 UDP-glucose ⇌ Stearoyllipoteichoic acid (n=24), linked, glucose substituted + 24 UDP | cytosol | 2.4.1.52 | CDE12573.1 | -
stearoyl-lipoteichoic acid synthesis (n=24), linked, N-acetylglucosamine substituted | 24 UDP-N-acetylglucosamine + Stearoyllipoteichoic acid (n=24), linked, unsubstituted → 24 UDP + Stearoyllipoteichoic acid (n=24), linked, N-acetyl-D-glucosamine | cytosol | 2.7.8.- | - | -
diacylglycerol kinase (n-C18:0) | ATP + 1,2-Diacyl-sn-glycerol dioctadecanoyl → ADP + 1,2-dioctadecanoyl-sn-glycerol 3-phosphate | cytosol | 2.7.1.107 | - | -
CDP-diacylglycerol synthetase (n-C18:0) | 1,2-dioctadecanoyl-sn-glycerol 3-phosphate + CTP → CDP-1,2-dioctadecanoylglycerol + PPi + H+ | cytosol | 2.7.7.41 | CDE13348.1 | -
Adenosine 3',5'-bisphosphate 3'-phosphohydrolase | H2O + Adenosine 3-5-bisphosphate → Phosphate + AMP | cytosol | 3.1.3.7 | - | -
CDP-glycerol:poly(glycerophosphate) glycerophosphotransferase | 45 CDPglycerol + N-Acetyl-beta-D-mannosaminyl-1,4-N-acetyl-D- glucosaminyldiphosphoundecaprenol → 45 CMP + 45 H+ + Prenol-45n teichoic acid | cytosol | 2.7.8.12 | - | -
Poly(glycerol-phosphate) alpha-glucosyltransferase | Prenol-45n teichoic acid + 45 UDP-glucose ⇌ 45 UDP + Prenol-45n teichoic acid-glucose substituted | cytosol | 2.4.1.52 | CDE12573.1 | -
riboflavin synthase alpha chain | 5-Amino-6--5-phosphoribitylaminouracil + 4--1-D-Ribitylamino-5-aminouracil → Phosphate + 2 6-7-Dimethyl-8--1-D-ribityllumazine | cytosol | - | - | -
RXN-7678 | Chlorophyll b + NADP → 7(1)-Hydroxychlorophyll a + NADPH + O2 | cytosol | - | - | -
rxn47493_c0 | NH3 + phosphoribulosylformimino-AICAR-phosphate → H2O + H+ + D-erythro-imidazol-glycerol-phosphate + AICAR | cytosol | - | - | -
biotin-carboxyl-carrier-protein:carbon-dioxide ligase (ADP-forming) | H2CO3 + Holo-[carboxylase] + ATP → Carboxybiotin-carboxyl-carrier protein + ADP + Phosphate + H+ | cytosol | 6.3.4.14 | CDE12470.1 and CDE12418.1 and CDE12468.1 | -
Acetyl-CoA:carbon-dioxide ligase (ADP-forming) | Acetyl-CoA + Carboxybiotin-carboxyl-carrier protein → Malonyl-CoA + Holo-[carboxylase] | cytosol | 6.4.1.2 | CDE12466.1 and CDE12467.1 | -